Nitrogen metabolism in an organism or community that the file does not name
Subsystem of Model Exported from COBRA Toolbox (emilpaulitz/PCM), a genome-scale metabolic model of an organism or community that the file does not name. It holds 15 reactions and 6 genes.

1. L-glutamate:ferredoxin oxidoreductase (transaminating), EC 1.4.7.1
   alpha-Ketoglutarate, 2-Oxoglutarate + Glutamine + 2 H+, proton + 2 Reduced ferredoxin -> 2 Glutamate + 2 Oxidized ferredoxin  (chloroplast)
   Genes: ATN13_2G40270

2. L-glutamate:NAD+ oxidoreductase (deaminating)
   H2O, water + Glutamate + NAD+ -> NADH + alpha-Ketoglutarate, 2-Oxoglutarate + H+, proton + Ammonia  (chloroplast)
   Genes: ATN13_5G52560
   Note: Imported from aragem model, gpr from Uniprot

3. L-glutamate:ferredoxin oxidoreductase (transaminating), EC 1.4.7.1
   alpha-Ketoglutarate, 2-Oxoglutarate + Glutamine + 2 H+, proton + 2 Reduced ferredoxin -> 2 Glutamate + 2 Oxidized ferredoxin  (chloroplast)
   Genes: ATN13_5G13020

4. L-glutamate:ferredoxin oxidoreductase (transaminating), EC 1.4.7.1
   alpha-Ketoglutarate, 2-Oxoglutarate + Glutamine + 2 H+, proton + 2 Reduced ferredoxin -> 2 Glutamate + 2 Oxidized ferredoxin  (chloroplast)
   Genes: ATN13_5G52560

5. L-glutamate:NAD+ oxidoreductase (transaminating), EC 1.4.1.14
   NADH + alpha-Ketoglutarate, 2-Oxoglutarate + Glutamine + H+, proton -> 2 Glutamate + NAD+  (chloroplast)
   Genes: ATN13_5G52560

6. L-glutamate:NADP+ oxidoreductase (transaminating), EC 1.4.1.13
   NADPH + alpha-Ketoglutarate, 2-Oxoglutarate + Glutamine + H+, proton -> NADP+ + 2 Glutamate  (chloroplast)
   Genes: ATN13_5G52560

7. L-glutamate:NAD+ oxidoreductase (deaminating) (reversible)
   NADH + alpha-Ketoglutarate, 2-Oxoglutarate + H+, proton + Ammonia -> H2O, water + Glutamate + NAD+  (chloroplast)
   Genes: ATN13_5G52560
   Note: Imported from aragem model, gpr from Uniprot

8. carbon-dioxide:ammonia ligase (ADP-forming,carbamate-phosphorylating)
   H2O, water + 2 Adenosine 5-triphosphate + CO2, carbon dioxide + Ammonia -> 2 Adenosine 5-diphosphate + Orthophosphate + 3 H+, proton + Carbamoyl phosphate  (chloroplast)
   Genes: ATN13_1G36750
   Note: Imported from aragem model, gpr from Uniprot

9. ATP:carbamate phosphotransferase (reversible), EC 6.3.5.5
   Adenosine 5-diphosphate + H+, proton + Carbamoyl phosphate -> Adenosine 5-triphosphate + Carbamate  (chloroplast)
   Genes: ATN13_1G36750

10. ATP:carbamate phosphotransferase, EC 6.3.5.5
   Adenosine 5-triphosphate + Carbamate -> Adenosine 5-diphosphate + H+, proton + Carbamoyl phosphate  (chloroplast)
   Genes: ATN13_1G36750

11. ATP:carbamate phosphotransferase (reversible), EC 6.3.5.5
   Adenosine 5-diphosphate + H+, proton + Carbamoyl phosphate -> Adenosine 5-triphosphate + Carbamate  (chloroplast)
   Genes: ATN13_3G36840

12. ATP:carbamate phosphotransferase, EC 6.3.5.5
   Adenosine 5-triphosphate + Carbamate -> Adenosine 5-diphosphate + H+, proton + Carbamoyl phosphate  (chloroplast)
   Genes: ATN13_3G36840

13. carbamate hydro-lyase;
   H+, proton + Bicarbonate + Cyanate -> Carbamate + CO2, carbon dioxide  (chloroplast)
   Note: Evidence and GPR from Uniprot or BRENDA

14. carbonate hydro-lyase (carbon-dioxide-forming) (reversible), EC 4.2.1.1
   H2O, water + CO2, carbon dioxide -> H+, proton + Bicarbonate  (chloroplast)
   Genes: ATN13_3G10570

15. carbonate hydro-lyase (carbon-dioxide-forming), EC 4.2.1.1
   H+, proton + Bicarbonate -> H2O, water + CO2, carbon dioxide  (chloroplast)
   Genes: ATN13_3G10570